One subsystem of Path2Models BMID000000140613, a genome-scale metabolic model of Haemophilus parasuis serovar 5 (strain SH0165): 3 reactions and 3 genes.
The model assigns no subsystems; reactions are grouped by the KEGG pathway of their KEGG reaction, so a group may be only a fragment of its pathway. Arrows are two-way because the pipeline did not curate directions.

1. 3-Hydroxypropionyl-CoA hydro-lyase, EC 4.2.1.116, 4.2.1.17
   H2O + acryloyl-CoA(4-) ⇌ 3-hydroxypropanoyl-CoA(4-)  (intracellular)
   Genes: HAPS_0676
   KEGG R03045

2. 3-Oxopropanoate:NAD+ oxidoreductase (decarboxylating, CoA-acetylating), EC 1.2.1.-, 1.2.1.18, 1.2.1.27
   CoA + 3-oxopropanoate + NAD(+) ⇌ NADH(2-) + CO(2) + acetyl-CoA(4-)  (intracellular)
   Genes: HAPS_1541 or MetaCyc_GH24_1541_MONOMER
   KEGG R00705

3. 3-Oxopropanoate:NADP+ oxidoreductase (decarboxylating, CoA-acetylating), EC 1.2.1.-, 1.2.1.18
   CO(2) + acetyl-CoA(4-) + NADPH ⇌ CoA + 3-oxopropanoate + NADP(+)  (intracellular)
   Genes: HAPS_1541
   KEGG R00706

Genes: HAPS_0676, HAPS_1541, MetaCyc_GH24_1541_MONOMER

Subsystem: beta-Alanine metabolism